beta-Lactam resistance - Myroides sp. ZB35
KEGG pathway myz01501
Organism: Myroides sp. ZB35 (Prokaryotes > Bacteria > Bacteroidota > Myroides)
The steps and any description are KEGG's general ones. This genome's genes are matched to them by orthology.
Only part of this genome's gene assignments is listed here.
Class: Human Diseases > Drug resistance: antimicrobial

The beta-lactam antibiotics are the most widely used group of antibiotics, which exert their effect by interfering with the structural crosslinking of peptidoglycans in bacterial cell walls. Over the past decades, a rapid increase in the number of beta-lactam-resistant clinical isolates is observed. Bacterial resistance to beta-lactam antibiotics can be achieved by any of the following strategies: producing inactivating enzymes called beta-lactamases, altering the beta-lactam targets of penicillin-binding proteins (PBPs), reducing transport of beta-lactams into the periplasmic space via changes in porins, and using the mechanisms for exclusion of beta-lactams by way of efflux pumps. Resistance may result from intrinsic properties of organisms, through gene mutations, and through plasmid- and transposon-specified genes.

[Interactions and regulation (reference wiring, genes placed by orthology)]
* BK054_04355 [bla2] inhibits beta-Lactam antibiotics.
* beta-Lactam antibiotics inhibits BK054_05855 [mrcA], BK054_14755 [pbp2A], BK054_08550 [mrdA], BK054_03485 [ftsI] and the complex of BK054_00440 [acrB] group (BK054_00440 [acrB], BK054_03680 [acrB], BK054_07730 [acrB], BK054_10770 [acrB], BK054_11605 [acrB], BK054_12380 [acrB]) + BK054_00445 [acrA] group (BK054_00445 [acrA], BK054_03675 [acrA], BK054_07735 [acrA], BK054_10775 [acrA], BK054_11600 [acrA], BK054_12385 [acrA]) + BK054_04010 [tolC] group (BK054_04010 [tolC], BK054_07740 [tolC], BK054_08110 [tolC], BK054_08270 [tolC], BK054_09955 [tolC], BK054_11780 [tolC], BK054_12325 [tolC], BK054_12375 [tolC], BK054_13900 [tolC], BK054_15395 [tolC], BK054_00435 [oprM], BK054_03685 [oprM], BK054_10765 [oprM], BK054_11610 [oprM]).
* beta-Lactam antibiotics activates BK054_04665 [blaR1].

[Genes]
* BK054_12255: beta-N-acetylglucosaminidase [K01207; EC 3.2.1.52]
* BK054_04665: hypothetical protein [K02172]
* BK054_00445: efflux transporter periplasmic adaptor subunit [K03585]
* BK054_03675: efflux transporter periplasmic adaptor subunit [K03585]
* BK054_07735: efflux transporter periplasmic adaptor subunit [K03585]
* BK054_10775: efflux transporter periplasmic adaptor subunit [K03585]
* BK054_11600: efflux transporter periplasmic adaptor subunit [K03585]
* BK054_12385: efflux transporter periplasmic adaptor subunit [K03585]
* BK054_03485: penicillin-binding protein [K03587; EC 3.4.16.4]
* BK054_05855: penicillin-binding protein [K05366; EC 2.4.99.28, 3.4.16.4]
* BK054_08550: penicillin-binding protein 2 [K05515; EC 3.4.16.4]
* BK054_04010: transporter [K12340]
* BK054_07740: transporter [K12340]
* BK054_08110: transporter [K12340]
* BK054_08270: transporter [K12340]
* BK054_09955: transporter [K12340]
* BK054_11780: transporter [K12340]
* BK054_12325: transporter [K12340]
* BK054_12375: transporter [K12340]
* BK054_13900: hypothetical protein [K12340]
* BK054_15395: hypothetical protein [K12340]
* BK054_14755: hypothetical protein [K12555; EC 2.4.99.28, 3.4.16.4]
* BK054_04355: MUS family subclass B1 metallo-beta-lactamase [K17837; EC 3.5.2.6]
* BK054_00440: multidrug transporter AcrB [K18138]
* BK054_03680: multidrug transporter AcrB [K18138]
* BK054_07730: acriflavin resistance protein [K18138]
* BK054_10770: multidrug transporter AcrB [K18138]
* BK054_11605: multidrug transporter AcrB [K18138]
* BK054_12380: acriflavin resistance protein [K18138]
* BK054_00435: hypothetical protein [K18139]
* BK054_03685: hypothetical protein [K18139]
* BK054_10765: RND transporter [K18139]
* BK054_11610: RND transporter [K18139]
